Vitamin C metabolism in Homo sapiens
Subsystem of Treg_SpecificModel_matlab (HelikarLab/COMO), a genome-scale metabolic model of Homo sapiens. It holds 9 reactions and 8 genes.

1. Gluconolactonase, endoplasmic reticulum, EC 3.1.1.17
   L-Gulonate + H+ <=> L-Gulono-1,4-Lactone + H2O  (endoplasmic_reticulum)

2. Glucuronolactone reductase, EC 1.1.1.20
   L-Gulono-1,4-Lactone + NADP+ <=> D-Glucurono-6,3-Lactone + H+ + NADPH  (cytoplasm)

3. D-Glucuronolactone:NAD+ oxidoreductase, EC 1.2.1.5
   D-Glucurono-6,3-Lactone + 2 H2O + NAD+ => D-Glucarate + 3 H+ + NADH  (cytoplasm)
   Genes: ALDH9A1 or ALDH1A3 or ALDH3A2 or ALDH1A2 or ALDH3A1 or ALDH1A1 or ALDH3B1 or ALDH3B2

4. RE2898C, EC 1.1.1.188
   Monodehydroascorbate => Dehydroascorbide  (cytoplasm)

5. L-Dehydroascorbate lactonohydrolase, EC 3.1.1.17
   Dehydroascorbide + H2O => (4R,5S)-4,5,6-Trihydroxy-2,3-Dioxohexanoate + H+  (cytoplasm)

6. 2,3-dioxo-L-gulonate:hydrogen peroxide oxireductase
   (4R,5S)-4,5,6-Trihydroxy-2,3-Dioxohexanoate + Hydrogen Peroxide => 2 H+ + Oxalate + L-Threonate  (cytoplasm)

7. Glutathione dehydrogenase (dehydroascorbate reductase), EC 1.8.5.1
   Dehydroascorbide + 2 Reduced Glutathione => L-Ascorbate + Glutathione Disulfide (Oxidized Glutathione) + H+  (cytoplasm)
   Note: NCD. activity catalyzed by GSTO2-2

8. Ascorbic acid oxidase
   L-Ascorbate + 3 H+ + 2 Superoxide => Dehydroascorbide + 2 Hydrogen Peroxide  (cytoplasm)

9. Uronolactonase, endoplasmic reticulum, EC 3.1.1.19
   D-Glucuronate + H+ <=> D-Glucurono-6,3-Lactone + H2O  (endoplasmic_reticulum)

Genes: ALDH9A1, ALDH1A3, ALDH3A2, ALDH1A2, ALDH3A1, ALDH1A1, ALDH3B1, ALDH3B2